DL (cumbof/muODE): L-phenylalanine biosynthesis I
Organism: an organism or community that the file does not name
12 reactions and 3 genes.

1. Chorismate pyruvatemutase, EC 5.4.99.5
   Chorismate => Prephenate  (cytosol)
   KEGG R01715; MetaNetX MNXR96708

2. L-arogenate:2-oxoglutarate aminotransferase, EC 2.6.1.1, 2.6.1.57, 2.6.1.27
   Oxaloacetate + Pretyrosine <=> L-Aspartate + Prephenate  (cytosol)
   Genes: CP102280_1_1791 or CP102280_1_1844 or CP102280_1_2507
   KEGG R01731; MetaNetX MNXR107146

3. L-Aspartate:2-oxoglutarate aminotransferase, EC 2.6.1.1, 2.6.1.57, 2.6.1.27
   2-Oxoglutarate + L-Aspartate <=> L-Glutamate + Oxaloacetate  (cytosol)
   Genes: CP102280_1_1791 or CP102280_1_1844 or CP102280_1_2507
   KEGG R00355; MetaNetX MNXR96079

4. L-Tryptophan:2-oxoglutarate aminotransferase, EC 2.6.1.1, 2.6.1.57, 2.6.1.27
   2-Oxoglutarate + L-Tryptophan <=> L-Glutamate + Indolepyruvate  (cytosol)
   Genes: CP102280_1_1791 or CP102280_1_1844 or CP102280_1_2507
   KEGG R00684; MetaNetX MNXR104947

5. L-Phenylalanine:2-oxoglutarate aminotransferase, EC 2.6.1.1, 2.6.1.57, 2.6.1.27
   2-Oxoglutarate + L-Phenylalanine <=> L-Glutamate + Phenylpyruvate  (cytosol)
   Genes: CP102280_1_1791 or CP102280_1_1844 or CP102280_1_2507
   MetaNetX MNXR102631

6. L-Tyrosine:2-oxoglutarate aminotransferase, EC 2.6.1.1, 2.6.1.57, 2.6.1.27
   2-Oxoglutarate + L-Tyrosine <=> L-Glutamate + p-hydroxyphenylpyruvate  (cytosol)
   Genes: CP102280_1_1791 or CP102280_1_1844 or CP102280_1_2507
   KEGG R00734; MetaNetX MNXR105000

7. L-Cysteine:2-oxoglutarate aminotransferase, EC 2.6.1.1, 2.6.1.57, 2.6.1.27
   2-Oxoglutarate + L-Cysteine <=> L-Glutamate + Mercaptopyruvate  (cytosol)
   Genes: CP102280_1_1791 or CP102280_1_1844 or CP102280_1_2507
   KEGG R00895, R00896; MetaNetX MNXR96990

8. L-Cysteate:2-oxoglutarate aminotransferase, EC 2.6.1.1, 2.6.1.57, 2.6.1.27
   2-Oxoglutarate + L-Cysteate <=> L-Glutamate + 3-Sulfopyruvate  (cytosol)
   Genes: CP102280_1_1791 or CP102280_1_1844 or CP102280_1_2507
   KEGG R02433; MetaNetX MNXR95161

9. 3-Sulfino-L-alanine:2-oxoglutarate aminotransferase, EC 2.6.1.1, 2.6.1.57, 2.6.1.27
   2-Oxoglutarate + 3-Sulfinoalanine <=> L-Glutamate + 3-Sulfinopyruvate  (cytosol)
   Genes: CP102280_1_1791 or CP102280_1_1844 or CP102280_1_2507
   KEGG R02619; MetaNetX MNXR107620

10. 5-Hydroxy-L-tryptophan:2-oxoglutarate aminotransferase, EC 2.6.1.1, 2.6.1.57, 2.6.1.27
   2-Oxoglutarate + 5-Hydroxy-L-tryptophan <=> L-Glutamate + 5-Hydroxyindolepyruvate  (cytosol)
   Genes: CP102280_1_1791 or CP102280_1_1844 or CP102280_1_2507
   MetaNetX MNXR107675

11. 2-keto-4-methylthiobutyrate transamination, EC 2.6.1.1, 2.6.1.57, 2.6.1.27
   L-Glutamate + 4-methylthio 2-oxobutyrate <=> 2-Oxoglutarate + L-Methionine  (cytosol)
   Genes: CP102280_1_1791 or CP102280_1_1844 or CP102280_1_2507
   KEGG R07396; MetaNetX MNXR95923

12. L-erythro-4-Hydroxyglutamate:2-oxoglutarate aminotransferase, EC 2.6.1.1, 2.6.1.57, 2.6.1.27
   2-Oxoglutarate + (2S,4R)-2-amino-4-hydroxypentanedioate <=> L-Glutamate + (2R)-2-hydroxy-4-oxopentanedioate  (cytosol)
   Genes: CP102280_1_1791 or CP102280_1_1844 or CP102280_1_2507

Genes: CP102280_1_1791, CP102280_1_1844, CP102280_1_2507